AGORA2 Staphylococcus epidermidis VCU128: Histidine metabolism
Organism: Staphylococcus epidermidis VCU128
13 reactions and 19 genes.

1. ATP phosphoribosyltransferase, EC 2.4.2.17
   ATP + 5-Phospho-alpha-D-ribose 1-diphosphate → Diphosphate + 1-(5-Phosphoribosyl)-ATP  (cytosol)
   Genes: 904344.3.675_1.peg or 904344.3.676_2.peg

2. phosphoribosyl-ATP pyrophosphatase, EC 3.6.1.31
   H2O + 1-(5-Phosphoribosyl)-ATP → H+ + Diphosphate + 1-(5-Phosphoribosyl)-AMP  (cytosol)
   Genes: 904344.3.669_5_4.peg

3. phosphoribosyl-AMP cyclohydrolase, EC 3.5.4.19
   H2O + 1-(5-Phosphoribosyl)-AMP → 1-(5-Phosphoribosyl)-5-[(5-phosphoribosylamino)methylideneamino]imidazole-4-carboxamide  (cytosol)
   Genes: 904344.3.669_5_4.peg

4. 1-(5-phosphoribosyl)-5-[(5-phosphoribosylamino)methylideneamino)imidazole-4-carboxamide isomerase, EC 5.3.1.16
   1-(5-Phosphoribosyl)-5-[(5-phosphoribosylamino)methylideneamino]imidazole-4-carboxamide ⇌ 5-[(5-phospho-1-deoxyribulos-1-ylamino)methylideneamino]-1-(5-phosphoribosyl)imidazole-4-carboxamide  (cytosol)
   Genes: 904344.3.671_6.peg

5. Imidazole-glycerol-3-phosphate synthase, EC 2.4.2.-
   L-glutamine + 5-[(5-phospho-1-deoxyribulos-1-ylamino)methylideneamino]-1-(5-phosphoribosyl)imidazole-4-carboxamide → 5-Amino-1-(5-Phospho-D-ribosyl)imidazole-4-carboxamide + D-erythro-1-(Imidazol-4-yl)glycerol 3-phosphate + L-glutamate + H+  (cytosol)
   Genes: 904344.3.672_7.peg

6. imidazoleglycerol-phosphate dehydratase, EC 4.2.1.19
   D-erythro-1-(Imidazol-4-yl)glycerol 3-phosphate → H2O + 3-(Imidazol-4-yl)-2-oxopropyl phosphate  (cytosol)
   Genes: 904344.3.673_8.peg

7. formimidoylglutamase, EC 3.5.3.8
   N-Formimidoyl-L-glutamate + H2O + H+ → Formamide + L-glutamate  (cytosol)
   Genes: SEVCU128_RS00210 or SEVCU128_RS09910

8. histidinol dehydrogenase, EC 1.1.1.23
   H2O + L-Histidinol + 2 NAD+ → 3 H+ + L-histidine + 2 NADH  (cytosol)
   Genes: 904344.3.674_15.peg

9. L-histidinol:NAD+ oxidoreductase
   L-Histidinol + NAD+ ⇌ H+ + L-Histidinal + NADH  (cytosol)
   Genes: (SEVCU128_RS08285 or WP_002458066.1) or (WP_002458066.1 or SEVCU128_RS08285)

10. L-histidinal:NAD+ oxidoreductase
   H2O + L-Histidinal + NAD+ → 2 H+ + L-histidine + NADH  (cytosol)
   Genes: (SEVCU128_RS08285 or WP_002458066.1) or (SEVCU128_RS08285 or WP_002458066.1)

11. Imidazole Acetaldeyde Dehydrogenase, EC 1.2.1.3
   H2O + imidazole-4-acetaldehyde + NAD+ → 2 H+ + imidazol-4-ylacetate + NADH  (cytosol)
   Genes: SEVCU128_RS01635 or WP_002475465.1 or WP_002490594.1 or SEVCU128_RS03555 or WP_002447113.1 or WP_002490522.1

12. iad[c] amidohydrolase, EC 3.5.1.4
   H2O + Indole-3-acetamide → indole-3-acetate + Ammonium  (cytosol)
   Genes: SEVCU128_RS05650

13. N-Formyl-L-aspartate amidohydrolase
   H2O + N-Formyl-L-aspartate ⇌ L-aspartate + Formate  (cytosol)
   Genes: SEVCU128_RS05980